Pool reactions in Homo sapiens
Subsystem of blankName (saracardoso/Metabolic_Models), a genome-scale metabolic model of Homo sapiens. It holds 25 reactions and 19 genes.

reaction | equation | compartment | EC | gene rule | PMID
MAR00010 | 1-acylglycerol-VLDL pool + H2O → glycerol + fatty acid-VLDL pool | cytosol | 3.1.1.23 | MGLL or ABHD12 or ABHD6 | -
MAR00011 | 0.5 fatty acid-chylomicron pool + 0.5 fatty acid-VLDL pool → fatty acid-uptake pool | extracellular | - | - | -
MAR00012 | fatty acid-uptake pool → 0.0001 (10Z)-heptadecenoic acid + 0.0001 (11Z,14Z)-eicosadienoic acid + 0.0001 (11Z,14Z,17Z)-eicosatrienoic acid + 0.0001 (13Z)-eicosenoic acid + 0.0001 (13Z)-octadecenoic acid + 0.0001 (13Z,16Z)-docosadienoic acid + 0.0001 (4Z,7Z,10Z,13Z,16Z)-DPA + 0.0001 (6Z,9Z)-octadecadienoic acid + 0.0001 (6Z,9Z,12Z,15Z,18Z)-TPA + 0.0001 (6Z,9Z,12Z,15Z,18Z,21Z)-THA + 0.0001 (7Z)-octadecenoic acid + 0.0001 (7Z)-tetradecenoic acid + 0.0001 (9E)-tetradecenoic acid + 0.0001 (9Z,12Z,15Z,18Z)-TTA + 0.0001 (9Z,12Z,15Z,18Z,21Z)-TPA + 0.0001 10,13,16,19-docosatetraenoic acid + 0.0001 10,13,16-docosatriynoic acid + 0.0001 12,15,18,21-tetracosatetraenoic acid + 0.0001 13,16,19-docosatrienoic acid + 0.0001 7-palmitoleic acid + 0.0001 8,11-eicosadienoic acid + 0.0001 9-eicosenoic acid + 0.0001 9-heptadecylenic acid + 0.0001 adrenic acid + 0.0082 arachidonate + 0.0001 behenic acid + 0.0001 cerotic acid + 0.0001 cis-cetoleic acid + 0.0001 cis-erucic acid + 0.0001 cis-gondoic acid + 0.0001 cis-vaccenic acid + 0.0041 DHA + 0.002 dihomo-gamma-linolenate + 0.0001 DPA + 0.0001 eicosanoate + 0.0001 elaidate + 0.001 EPA + 0.0001 gamma-linolenate + 0.0001 henicosanoic acid + 0.0001 lauric acid + 0.0001 lignocerate + 0.1535 linoleate + 0.0092 linolenate + 0.0001 margaric acid + 0.0001 mead acid + 0.0338 myristic acid + 0.0001 nervonic acid + 0.0001 nonadecylic acid + 0.3837 oleate + 0.0001 omega-3-arachidonic acid + 0.3015 palmitate + 0.0522 palmitolate + 0.0001 pentadecylic acid + 0.0001 physeteric acid + 0.046 stearate + 0.0001 stearidonic acid + 0.0001 tricosanoic acid + 0.0001 tridecylic acid + 0.0001 ximenic acid | extracellular | - | - | -
MAR00013 | HDL → 20 cholesterol + 160 cholesterol-ester pool + HDL remnant | extracellular | 3.1.1.34 | LPL | -
MAR00014 | LDL → 680 cholesterol + 1515 cholesterol-ester pool + LDL remnant | extracellular | 3.1.1.34 | LPL | -
MAR00477 | 2 bile-PC pool + PC-LD pool + PE-LD pool → phospholipids extracellular pool | extracellular | - | - | -
MAR01185 | 4(R)-hydroxy-dodec-(6Z)-enoate + CoA → (2E)-dodecenoyl-CoA + H+ + O2 | mitochondria | - | - | -
MAR01227 | 4(S)-hydroxy-dodec-(6Z)-enoate + CoA → (2E)-dodecenoyl-CoA + H+ + O2 | mitochondria | - | - | -
MAR05233 | HDL remnant → 2 apoA1 + 30 H+ + 90 PC-LD pool + 25 PE-LD pool + 30 PS-LD pool + 75 SM pool | lysosome | - | - | -
MAR05234 | 2 apoA1 + 20 cholesterol + 160 cholesterol-ester pool + 30 H+ + 90 PC-LD pool + 25 PE-LD pool + 30 PS-LD pool + 75 SM pool → HDL | endoplasmic reticulum | - | - | -
MAR05238 | LDL remnant → 25 2-lysolecithin pool + apoB100 + 110 CDP-diacylglycerol-LD-PI pool + 220 H+ + 425 PC-LD pool + 30 PE-LD pool + 160 SM pool | lysosome | - | - | -
MAR05239 | 25 2-lysolecithin pool + apoB100 + 110 CDP-diacylglycerol-LD-PI pool + 680 cholesterol + 1515 cholesterol-ester pool + 220 H+ + 425 PC-LD pool + 30 PE-LD pool + 160 SM pool → LDL | endoplasmic reticulum | - | - | -
MAR05243 | VLDL remnant → 165 2-lysolecithin pool + apoB100 + 7 apoE + 500 cholesterol + 1645 cholesterol-ester pool + H+ + 2165 PC-LD pool + 185 PE-LD pool + PI pool + 755 SM pool | lysosome | - | - | -
cholesterol-ester pool formation and breakdown | cholesterol-ester pool ⇌ 0.0004 cholesterol-ester-10,13,16,19-docosa + 0.0004 cholesterol-ester-10,13,16-docosa + 0.0004 cholesterol-ester-10-hepta + 0.0004 cholesterol-ester-11,14,17-eico + 0.0004 cholesterol-ester-11,14-eicosa + 0.0004 cholesterol-ester-11-docose + 0.0004 cholesterol-ester-11-eico + 0.0004 cholesterol-ester-12,15,18,21-tetracosa + 0.0004 cholesterol-ester-13,16,19-doco + 0.0004 cholesterol-ester-13,16-docosa + 0.0004 cholesterol-ester-13-docose + 0.0004 cholesterol-ester-13-eicose + 0.0004 cholesterol-ester-13-octade + 0.0004 cholesterol-ester-15-tetra + 0.0278 cholesterol-ester-4,7,10,13,16,19-doco + 0.0038 cholesterol-ester-4,7,10,13,16-docosa + 0.0116 cholesterol-ester-5,8,11,14,17-eico + 0.0004 cholesterol-ester-5,8,11-eico + 0.0004 cholesterol-ester-5-tetra + 0.0004 cholesterol-ester-6,9,12,15,18,21-tetra + 0.0004 cholesterol-ester-6,9,12,15,18-tetraco + 0.0025 cholesterol-ester-6,9,12,15-octa + 0.0004 cholesterol-ester-6,9-octa + 0.0059 cholesterol-ester-7,10,13,16,19-docosa + 0.0014 cholesterol-ester-7,10,13,16-docosa + 0.0004 cholesterol-ester-7-hexa + 0.0004 cholesterol-ester-7-octade + 0.0004 cholesterol-ester-7-tetrade + 0.0115 cholesterol-ester-8,11,14,17-eico + 0.0004 cholesterol-ester-8,11-eico + 0.0004 cholesterol-ester-9,12,15,18,21-tetra + 0.0004 cholesterol-ester-9,12,15,18-tetraco + 0.0004 cholesterol-ester-9-eicose + 0.0004 cholesterol-ester-9-heptade + 0.0004 cholesterol-ester-9-octa + 0.0004 cholesterol-ester-9-tetrade + 0.1083 cholesterol-ester-arach + 0.025 cholesterol-ester-cis-vac + 0.0215 cholesterol-ester-dihomo-gamma + 0.0004 cholesterol-ester-docosa + 0.0004 cholesterol-ester-eico + 0.0029 cholesterol-ester-gamma-lin + 0.0004 cholesterol-ester-heneico + 0.0004 cholesterol-ester-hepta + 0.0004 cholesterol-ester-hexacosa + 0.0004 cholesterol-ester-hexecose + 0.0004 cholesterol-ester-laur + 0.1915 cholesterol-ester-lin + 0.0084 cholesterol-ester-linolen + 0.0133 cholesterol-ester-myrist + 0.0004 cholesterol-ester-nanode + 0.1545 cholesterol-ester-ol + 0.222 cholesterol-ester-palm + 0.0219 cholesterol-ester-palmn + 0.0004 cholesterol-ester-penta + 0.1498 cholesterol-ester-stea + 0.0004 cholesterol-ester-tetraco + 0.0004 cholesterol-ester-trico + 0.0004 cholesterol-ester-tridec | lysosome | - | - | -
MAR05244 | 165 2-lysolecithin pool + apoB100 + 7 apoE + 500 cholesterol + 1645 cholesterol-ester pool + H+ + 2165 PC-LD pool + 185 PE-LD pool + PI pool + 755 SM pool + 10385 TAG-VLDL pool → VLDL | endoplasmic reticulum | - | - | -
MAR05247 | chylomicron remnant → 2-lysolecithin pool + apoB48 + apoE + 2 cholesterol + 3 cholesterol-ester pool + 2 H+ + PC-LD pool + PE-LD pool + PI pool + PS-LD pool + SM pool + 90 TAG-chylomicron pool | lysosome | - | - | -
MAR09022 | TAG-extraction → 0.5 TAG-chylomicron pool + 0.5 TAG-VLDL pool | extracellular | - | - | -
1-acylglycerol-3-phosphate pool formation and breakdown | 1-acylglycerol-3P pool ⇌ 0.0004 1-acylglycerol-3P-10,13,16,19-doco + 0.0004 1-acylglycerol-3P-10,13,16-docosa + 0.0004 1-acylglycerol-3P-10-heptade + 0.0004 1-acylglycerol-3P-11,14,17-eico + 0.0004 1-acylglycerol-3P-11,14-eicosa + 0.0004 1-acylglycerol-3P-11-docose + 0.0004 1-acylglycerol-3P-11-eico + 0.0004 1-acylglycerol-3P-12,15,18,21-tetra + 0.0004 1-acylglycerol-3P-13,16,19-doco + 0.0004 1-acylglycerol-3P-13,16-docosa + 0.0004 1-acylglycerol-3P-13-docose + 0.0004 1-acylglycerol-3P-13-eicose + 0.0004 1-acylglycerol-3P-13-octade + 0.0004 1-acylglycerol-3P-15-tetra + 0.0278 1-acylglycerol-3P-4,7,10,13,16,19-doco + 0.0038 1-acylglycerol-3P-4,7,10,13,16-docosa + 0.0116 1-acylglycerol-3P-5,8,11,14,17-eico + 0.0004 1-acylglycerol-3P-5,8,11-eico + 0.0004 1-acylglycerol-3P-5-tetrade + 0.0004 1-acylglycerol-3P-6,9,12,15,18,21-tetra + 0.0004 1-acylglycerol-3P-6,9,12,15,18-tetraco + 0.0025 1-acylglycerol-3P-6,9,12,15-octa + 0.0004 1-acylglycerol-3P-6,9-octa + 0.0059 1-acylglycerol-3P-7,10,13,16,19-docosa + 0.0014 1-acylglycerol-3P-7,10,13,16-docosa + 0.0004 1-acylglycerol-3P-7-hexade + 0.0004 1-acylglycerol-3P-7-octade + 0.0004 1-acylglycerol-3P-7-tetrade + 0.0115 1-acylglycerol-3P-8,11,14,17-eico + 0.0004 1-acylglycerol-3P-8,11-eico + 0.0004 1-acylglycerol-3P-9,12,15,18,21-tetra + 0.0004 1-acylglycerol-3P-9,12,15,18-tetraco + 0.0004 1-acylglycerol-3P-9-eicose + 0.0004 1-acylglycerol-3P-9-heptade + 0.0004 1-acylglycerol-3P-9-octade + 0.0004 1-acylglycerol-3P-9-tetrade + 0.1083 1-acylglycerol-3P-arach + 0.025 1-acylglycerol-3P-cis-vac + 0.0215 1-acylglycerol-3P-dihomo-gamma + 0.0004 1-acylglycerol-3P-docosa + 0.0004 1-acylglycerol-3P-eico + 0.0029 1-acylglycerol-3P-gamma-lin + 0.0004 1-acylglycerol-3P-heneico + 0.0004 1-acylglycerol-3P-heptade + 0.0004 1-acylglycerol-3P-hexacosa + 0.0004 1-acylglycerol-3P-hexecose + 0.0004 1-acylglycerol-3P-laur + 0.1915 1-acylglycerol-3P-lin + 0.0084 1-acylglycerol-3P-linolen + 0.0133 1-acylglycerol-3P-myrist + 0.0004 1-acylglycerol-3P-nanode + 0.1545 1-acylglycerol-3P-ol + 0.222 1-acylglycerol-3P-palm + 0.0219 1-acylglycerol-3P-palmn + 0.0004 1-acylglycerol-3P-pentade + 0.1498 1-acylglycerol-3P-stea + 0.0004 1-acylglycerol-3P-tetraco + 0.0004 1-acylglycerol-3P-trico + 0.0004 1-acylglycerol-3P-tridec | cytosol | - | - | -
MAR00561 | 0.0001 1-acylglycerol-3P-10,13,16,19-doco + 0.0001 1-acylglycerol-3P-10,13,16-docosa + 0.0001 1-acylglycerol-3P-10-heptade + 0.0001 1-acylglycerol-3P-11,14,17-eico + 0.0001 1-acylglycerol-3P-11,14-eicosa + 0.0001 1-acylglycerol-3P-11-docose + 0.0001 1-acylglycerol-3P-11-eico + 0.0001 1-acylglycerol-3P-12,15,18,21-tetra + 0.0001 1-acylglycerol-3P-13,16,19-doco + 0.0001 1-acylglycerol-3P-13,16-docosa + 0.0001 1-acylglycerol-3P-13-docose + 0.0001 1-acylglycerol-3P-13-eicose + 0.0001 1-acylglycerol-3P-13-octade + 0.0001 1-acylglycerol-3P-15-tetra + 0.0081 1-acylglycerol-3P-4,7,10,13,16,19-doco + 0.0016 1-acylglycerol-3P-4,7,10,13,16-docosa + 0.0003 1-acylglycerol-3P-5,8,11,14,17-eico + 0.0001 1-acylglycerol-3P-5,8,11-eico + 0.0001 1-acylglycerol-3P-5-tetrade + 0.0001 1-acylglycerol-3P-6,9,12,15,18,21-tetra + 0.0001 1-acylglycerol-3P-6,9,12,15,18-tetraco + 0.0025 1-acylglycerol-3P-6,9,12,15-octa + 0.0001 1-acylglycerol-3P-6,9-octa + 0.0018 1-acylglycerol-3P-7,10,13,16,19-docosa + 0.0032 1-acylglycerol-3P-7,10,13,16-docosa + 0.0229 1-acylglycerol-3P-7-hexade + 0.0001 1-acylglycerol-3P-7-octade + 0.0001 1-acylglycerol-3P-7-tetrade + 0.0001 1-acylglycerol-3P-8,11,14,17-eico + 0.0001 1-acylglycerol-3P-8,11-eico + 0.0001 1-acylglycerol-3P-9,12,15,18,21-tetra + 0.0001 1-acylglycerol-3P-9,12,15,18-tetraco + 0.0001 1-acylglycerol-3P-9-eicose + 0.0001 1-acylglycerol-3P-9-heptade + 0.0001 1-acylglycerol-3P-9-octade + 0.0001 1-acylglycerol-3P-9-tetrade + 0.0521 1-acylglycerol-3P-arach + 0.0217 1-acylglycerol-3P-cis-vac + 0.0023 1-acylglycerol-3P-dihomo-gamma + 0.0001 1-acylglycerol-3P-docosa + 0.0001 1-acylglycerol-3P-eico + 0.003 1-acylglycerol-3P-gamma-lin + 0.0001 1-acylglycerol-3P-heneico + 0.0001 1-acylglycerol-3P-heptade + 0.0001 1-acylglycerol-3P-hexacosa + 0.0001 1-acylglycerol-3P-hexecose + 0.0001 1-acylglycerol-3P-laur + 0.281 1-acylglycerol-3P-lin + 0.0119 1-acylglycerol-3P-linolen + 0.0024 1-acylglycerol-3P-myrist + 0.0001 1-acylglycerol-3P-nanode + 0.4226 1-acylglycerol-3P-ol + 0.12 1-acylglycerol-3P-palm + 0.0001 1-acylglycerol-3P-palmn + 0.0001 1-acylglycerol-3P-pentade + 0.0384 1-acylglycerol-3P-stea + 0.0001 1-acylglycerol-3P-tetraco + 0.0001 1-acylglycerol-3P-trico + 0.0001 1-acylglycerol-3P-tridec → 1-acylglycerol-3P-bile-PC pool | cytosol | - | - | 3111757
acyl-CoA pool formation and breakdown | acyl-CoA pool ⇌ 0.0004 (10Z)-heptadecenoyl-CoA + 0.0004 (11Z)-docosenoyl-CoA + 0.0004 (11Z)-eicosenoyl-CoA + 0.0004 (11Z,14Z)-eicosadienoyl-CoA + 0.0004 (11Z,14Z,17Z)-eicosatrienoyl-CoA + 0.0004 (13Z)-docosenoyl-CoA + 0.0004 (13Z)-eicosenoyl-CoA + 0.0004 (13Z)-octadecenoyl-CoA + 0.0004 (13Z,16Z)-docosadienoyl-CoA + 0.0004 (15Z)-tetracosenoyl-CoA + 0.0038 (4Z,7Z,10Z,13Z,16Z)-docosapentaenoyl-CoA + 0.0278 (4Z,7Z,10Z,13Z,16Z,19Z)-docosahexaenoyl-CoA + 0.0004 (5Z,8Z,11Z)-eicosatrienoyl-CoA + 0.0116 (5Z,8Z,11Z,14Z,17Z)-eicosapentaenoyl-CoA + 0.0004 (6Z,9Z)-octadecadienoyl-CoA + 0.0025 (6Z,9Z,12Z,15Z)-octadecatetraenoyl-CoA + 0.0004 (6Z,9Z,12Z,15Z,18Z)-tetracosapentaenoyl-CoA + 0.0004 (6Z,9Z,12Z,15Z,18Z,21Z)-tetracosahexaenoyl-CoA + 0.0004 (7Z)-octadecenoyl-CoA + 0.0004 (7Z)-tetradecenoyl-CoA + 0.0014 (7Z,10Z,13Z,16Z)-docosatetraenoyl-CoA + 0.0059 (7Z,10Z,13Z,16Z,19Z)-docosapentaenoyl-CoA + 0.0004 (8Z,11Z)-eicosadienoyl-CoA + 0.0115 (8Z,11Z,14Z,17Z)-eicosatetraenoyl-CoA + 0.0004 (9E)-octadecenoyl-CoA + 0.0004 (9E)-tetradecenoyl-CoA + 0.0004 (9Z,12Z,15Z,18Z)-tetracosatetraenoyl-CoA + 0.0004 (9Z,12Z,15Z,18Z,21Z)-tetracosapentaenoyl-CoA + 0.0004 10,13,16,19-docosatetraenoyl-CoA + 0.0004 10,13,16-docosatrienoyl-CoA + 0.0004 12,15,18,21-tetracosatetraenoyl-CoA + 0.0004 13,16,19-docosatrienoyl-CoA + 0.0004 5-tetradecenoyl-CoA + 0.0004 7-hexadecenoyl-CoA + 0.0004 9-eicosenoyl-CoA + 0.0004 9-heptadecenoyl-CoA + 0.1083 arachidonyl-CoA + 0.025 cis-vaccenoyl-CoA + 0.0215 dihomo-gamma-linolenoyl-CoA + 0.0004 docosanoyl-CoA + 0.0004 eicosanoyl-CoA + 0.0029 gamma-linolenoyl-CoA + 0.0004 heneicosanoyl-CoA + 0.0004 heptadecanoyl-CoA + 0.0004 hexacosanoyl-CoA + 0.0004 hexacosenoyl-CoA + 0.0004 lauroyl-CoA + 0.0084 linolenoyl-CoA + 0.1915 linoleoyl-CoA + 0.0133 myristoyl-CoA + 0.0004 nonadecanoyl-CoA + 0.1545 oleoyl-CoA + 0.0219 palmitoleoyl-CoA + 0.222 palmitoyl-CoA + 0.0004 pentadecanoyl-CoA + 0.1498 stearoyl-CoA + 0.0004 tetracosanoyl-CoA + 0.0004 tricosanoyl-CoA + 0.0004 tridecanoyl-CoA | cytosol | - | - | -
MAR00553 | 0.0001 (10Z)-heptadecenoyl-CoA + 0.0001 (11Z)-docosenoyl-CoA + 0.0001 (11Z)-eicosenoyl-CoA + 0.0001 (11Z,14Z)-eicosadienoyl-CoA + 0.0001 (11Z,14Z,17Z)-eicosatrienoyl-CoA + 0.0001 (13Z)-docosenoyl-CoA + 0.0001 (13Z)-eicosenoyl-CoA + 0.0001 (13Z)-octadecenoyl-CoA + 0.0001 (13Z,16Z)-docosadienoyl-CoA + 0.0001 (15Z)-tetracosenoyl-CoA + 0.0016 (4Z,7Z,10Z,13Z,16Z)-docosapentaenoyl-CoA + 0.0081 (4Z,7Z,10Z,13Z,16Z,19Z)-docosahexaenoyl-CoA + 0.0001 (5Z,8Z,11Z)-eicosatrienoyl-CoA + 0.0003 (5Z,8Z,11Z,14Z,17Z)-eicosapentaenoyl-CoA + 0.0001 (6Z,9Z)-octadecadienoyl-CoA + 0.0025 (6Z,9Z,12Z,15Z)-octadecatetraenoyl-CoA + 0.0001 (6Z,9Z,12Z,15Z,18Z)-tetracosapentaenoyl-CoA + 0.0001 (6Z,9Z,12Z,15Z,18Z,21Z)-tetracosahexaenoyl-CoA + 0.0001 (7Z)-octadecenoyl-CoA + 0.0001 (7Z)-tetradecenoyl-CoA + 0.0032 (7Z,10Z,13Z,16Z)-docosatetraenoyl-CoA + 0.0018 (7Z,10Z,13Z,16Z,19Z)-docosapentaenoyl-CoA + 0.0001 (8Z,11Z)-eicosadienoyl-CoA + 0.0001 (8Z,11Z,14Z,17Z)-eicosatetraenoyl-CoA + 0.0001 (9E)-octadecenoyl-CoA + 0.0001 (9E)-tetradecenoyl-CoA + 0.0001 (9Z,12Z,15Z,18Z)-tetracosatetraenoyl-CoA + 0.0001 (9Z,12Z,15Z,18Z,21Z)-tetracosapentaenoyl-CoA + 0.0001 10,13,16,19-docosatetraenoyl-CoA + 0.0001 10,13,16-docosatrienoyl-CoA + 0.0001 12,15,18,21-tetracosatetraenoyl-CoA + 0.0001 13,16,19-docosatrienoyl-CoA + 0.0001 5-tetradecenoyl-CoA + 0.0229 7-hexadecenoyl-CoA + 0.0001 9-eicosenoyl-CoA + 0.0001 9-heptadecenoyl-CoA + 0.0521 arachidonyl-CoA + 0.0217 cis-vaccenoyl-CoA + 0.0023 dihomo-gamma-linolenoyl-CoA + 0.0001 docosanoyl-CoA + 0.0001 eicosanoyl-CoA + 0.003 gamma-linolenoyl-CoA + 0.0001 heneicosanoyl-CoA + 0.0001 heptadecanoyl-CoA + 0.0001 hexacosanoyl-CoA + 0.0001 hexacosenoyl-CoA + 0.0001 lauroyl-CoA + 0.0119 linolenoyl-CoA + 0.281 linoleoyl-CoA + 0.0024 myristoyl-CoA + 0.0001 nonadecanoyl-CoA + 0.4226 oleoyl-CoA + 0.0001 palmitoleoyl-CoA + 0.12 palmitoyl-CoA + 0.0001 pentadecanoyl-CoA + 0.0384 stearoyl-CoA + 0.0001 tetracosanoyl-CoA + 0.0001 tricosanoyl-CoA + 0.0001 tridecanoyl-CoA → acyl-CoA-bile-PC pool | cytosol | - | - | 3111757
cholesterol-ester pool formation and breakdown | cholesterol-ester pool ⇌ 0.0004 cholesterol-ester-10,13,16,19-docosa + 0.0004 cholesterol-ester-10,13,16-docosa + 0.0004 cholesterol-ester-10-hepta + 0.0004 cholesterol-ester-11,14,17-eico + 0.0004 cholesterol-ester-11,14-eicosa + 0.0004 cholesterol-ester-11-docose + 0.0004 cholesterol-ester-11-eico + 0.0004 cholesterol-ester-12,15,18,21-tetracosa + 0.0004 cholesterol-ester-13,16,19-doco + 0.0004 cholesterol-ester-13,16-docosa + 0.0004 cholesterol-ester-13-docose + 0.0004 cholesterol-ester-13-eicose + 0.0004 cholesterol-ester-13-octade + 0.0004 cholesterol-ester-15-tetra + 0.0278 cholesterol-ester-4,7,10,13,16,19-doco + 0.0038 cholesterol-ester-4,7,10,13,16-docosa + 0.0116 cholesterol-ester-5,8,11,14,17-eico + 0.0004 cholesterol-ester-5,8,11-eico + 0.0004 cholesterol-ester-5-tetra + 0.0004 cholesterol-ester-6,9,12,15,18,21-tetra + 0.0004 cholesterol-ester-6,9,12,15,18-tetraco + 0.0025 cholesterol-ester-6,9,12,15-octa + 0.0004 cholesterol-ester-6,9-octa + 0.0059 cholesterol-ester-7,10,13,16,19-docosa + 0.0014 cholesterol-ester-7,10,13,16-docosa + 0.0004 cholesterol-ester-7-hexa + 0.0004 cholesterol-ester-7-octade + 0.0004 cholesterol-ester-7-tetrade + 0.0115 cholesterol-ester-8,11,14,17-eico + 0.0004 cholesterol-ester-8,11-eico + 0.0004 cholesterol-ester-9,12,15,18,21-tetra + 0.0004 cholesterol-ester-9,12,15,18-tetraco + 0.0004 cholesterol-ester-9-eicose + 0.0004 cholesterol-ester-9-heptade + 0.0004 cholesterol-ester-9-octa + 0.0004 cholesterol-ester-9-tetrade + 0.1083 cholesterol-ester-arach + 0.025 cholesterol-ester-cis-vac + 0.0215 cholesterol-ester-dihomo-gamma + 0.0004 cholesterol-ester-docosa + 0.0004 cholesterol-ester-eico + 0.0029 cholesterol-ester-gamma-lin + 0.0004 cholesterol-ester-heneico + 0.0004 cholesterol-ester-hepta + 0.0004 cholesterol-ester-hexacosa + 0.0004 cholesterol-ester-hexecose + 0.0004 cholesterol-ester-laur + 0.1915 cholesterol-ester-lin + 0.0084 cholesterol-ester-linolen + 0.0133 cholesterol-ester-myrist + 0.0004 cholesterol-ester-nanode + 0.1545 cholesterol-ester-ol + 0.222 cholesterol-ester-palm + 0.0219 cholesterol-ester-palmn + 0.0004 cholesterol-ester-penta + 0.1498 cholesterol-ester-stea + 0.0004 cholesterol-ester-tetraco + 0.0004 cholesterol-ester-trico + 0.0004 cholesterol-ester-tridec | endoplasmic reticulum | - | - | -
MAR00031 | 0.19 1,2-diacylglycerol-LD-TAG pool + 0.0014 1-acyl-PE pool + 0.0024 1-radyl-2-acyl-sn-glycero-3-phosphocholine + 0.0006 2-lysolecithin pool + 0.005 cholesterol + 0.34 cholesterol-ester pool + 0.0008 O-1-alk-1-enyl-2-acyl-sn-glycero-3-phosphoethanolamine + 0.0092 PC-LD pool + 0.0034 PE-LD pool + 0.0016 PI pool + 0.0002 PS-LD pool + 0.0004 SM pool + 0.44 TAG-LD pool + 0.005 fatty acid pool → lipid droplet | cytosol | - | PLIN3 or FITM1 or PLIN2 or PLIN1 or PLIN4 or BSCL2 or CIDEA or FITM2 | -
MAR00032 | lipid droplet → 0.19 1,2-diacylglycerol-LD-TAG pool + 0.0014 1-acyl-PE pool + 0.0024 1-radyl-2-acyl-sn-glycero-3-phosphocholine + 0.0006 2-lysolecithin pool + 0.005 cholesterol + 0.34 cholesterol-ester pool + 0.0008 O-1-alk-1-enyl-2-acyl-sn-glycero-3-phosphoethanolamine + 0.0092 PC-LD pool + 0.0034 PE-LD pool + 0.0016 PI pool + 0.0002 PS-LD pool + 0.0004 SM pool + 0.44 TAG-LD pool + 0.005 fatty acid pool | cytosol | - | PRKACA or PRKACB or PRKACG or FABP4 or PPP1CA or PPP1CC or PPP1CB | -
Fatty acid pool formation and breakdown | fatty acid pool ⇌ 0.0004 (10Z)-heptadecenoic acid + 0.0004 (11Z,14Z)-eicosadienoic acid + 0.0004 (11Z,14Z,17Z)-eicosatrienoic acid + 0.0004 (13Z)-eicosenoic acid + 0.0004 (13Z)-octadecenoic acid + 0.0004 (13Z,16Z)-docosadienoic acid + 0.0038 (4Z,7Z,10Z,13Z,16Z)-DPA + 0.0004 (6Z,9Z)-octadecadienoic acid + 0.0004 (6Z,9Z,12Z,15Z,18Z)-TPA + 0.0004 (6Z,9Z,12Z,15Z,18Z,21Z)-THA + 0.0004 (7Z)-octadecenoic acid + 0.0004 (7Z)-tetradecenoic acid + 0.0004 (9E)-tetradecenoic acid + 0.0004 (9Z,12Z,15Z,18Z)-TTA + 0.0004 (9Z,12Z,15Z,18Z,21Z)-TPA + 0.0004 10,13,16,19-docosatetraenoic acid + 0.0004 10,13,16-docosatriynoic acid + 0.0004 12,15,18,21-tetracosatetraenoic acid + 0.0004 13,16,19-docosatrienoic acid + 0.0004 7-palmitoleic acid + 0.0004 8,11-eicosadienoic acid + 0.0004 9-eicosenoic acid + 0.0004 9-heptadecylenic acid + 0.0014 adrenic acid + 0.1083 arachidonate + 0.0004 behenic acid + 0.0004 cerotic acid + 0.0004 cis-cetoleic acid + 0.0004 cis-erucic acid + 0.0004 cis-gondoic acid + 0.025 cis-vaccenic acid + 0.0278 DHA + 0.0215 dihomo-gamma-linolenate + 0.0059 DPA + 0.0004 eicosanoate + 0.0004 elaidate + 0.0116 EPA + 0.0029 gamma-linolenate + 0.0004 henicosanoic acid + 0.0004 lauric acid + 0.0004 lignocerate + 0.1915 linoleate + 0.0084 linolenate + 0.0004 margaric acid + 0.0004 mead acid + 0.0133 myristic acid + 0.0004 nervonic acid + 0.0004 nonadecylic acid + 0.1545 oleate + 0.0115 omega-3-arachidonic acid + 0.222 palmitate + 0.0219 palmitolate + 0.0004 pentadecylic acid + 0.0004 physeteric acid + 0.1498 stearate + 0.0025 stearidonic acid + 0.0004 tricosanoic acid + 0.0004 tridecylic acid + 0.0004 ximenic acid | cytosol | - | - | -

Genes: MGLL, ABHD12, ABHD6, LPL, PLIN3, FITM1, PLIN2, PLIN1, PLIN4, BSCL2, CIDEA, FITM2, PRKACA, PRKACB, PRKACG, FABP4, PPP1CA, PPP1CC, PPP1CB